Glycerophospholipid metabolism in Helicobacter pylori GAM103Bi (part 1 of 2)
Subsystem of AGORA2 Helicobacter pylori GAM103Bi, a genome-scale metabolic model of Helicobacter pylori GAM103Bi, version 2.01. It holds 148 reactions and 32 genes.
Reactions are grouped by the subsystem they have in other AGORA2 strains.

1. S-adenosylhomocysteine nucleosidase (AHCYSNS), EC 3.2.2.9
   S-Adenosyl-L-homocysteine + H2O => Adenine + S-Ribosyl-L-homocysteine  (cytoplasm)

2. 14-methyl-hexa-decanoyl-ACP[acyl-carrier-protein] transferase (AIHPDCOATA), EC 2.3.1.180
   14-methyl-hexa-decanoyl-ACP + CoA <=> acyl carrier protein + fa12coa,Anteiso-C17:0 CoA Anteisoheptadecanoyl-CoA  (cytoplasm)
   Genes: HMPREF1393_RS09570 or WP_001199005.1

3. 2-methylbutanoyl-CoA[acyl-carrier-protein] transferase (2MBCOATA), EC 2.3.1.180
   2-methylbutanoyl-CoA(4-) + acyl carrier protein <=> 2-methylbutanoyl-ACP,2-methylbutyryl-ACP + CoA  (cytoplasm)
   Genes: WP_001199005.1 or HMPREF1393_RS09570

4. 12-methyl-tetra-decanoyl-ACP[acyl-carrier-protein] transferase (AIPDCOATA), EC 2.3.1.180
   12-methyl-tetra-decanoyl-ACP + CoA <=> acyl carrier protein + fa4coa,Anteiso-C15:0 CoA Anteisopentadecanoyl-CoA  (cytoplasm)
   Genes: WP_001199005.1 or HMPREF1393_RS09570

5. 2-methylpropionyl-CoA[acyl-carrier-protein] transferase (IBCOATA), EC 2.3.1.180
   acyl carrier protein + isobutyryl-CoA(4-) <=> 2-methylpropionyl-ACP,isobutyryl-ACP + CoA  (cytoplasm)
   Genes: HMPREF1393_RS09570 or WP_001199005.1

6. 14-methyl-pentadecanoyl-ACP[acyl-carrier-protein] transferase (IHDCOATA), EC 2.3.1.180
   14-methyl-pentadecanoyl-ACP + CoA <=> acyl carrier protein + fa6coa,Iso-C16:0 CoA Isohexadecanoyl-CoA  (cytoplasm)
   Genes: HMPREF1393_RS09570 or WP_001199005.1

7. 15-methyl-hexa-decanoyl-ACP[acyl-carrier-protein] transferase (IHPDCOATA), EC 2.3.1.180
   15-methyl-hexa-decanoyl-ACP + CoA <=> acyl carrier protein + fa11coa, Iso-C17:0 CoA Isoheptadecanoyl-CoA  (cytoplasm)
   Genes: WP_001199005.1 or HMPREF1393_RS09570

8. 13-methyl-tetra-decanoyl-ACP[acyl-carrier-protein] transferase (IPDCOATA), EC 2.3.1.180
   13-methyl-tetra-decanoyl-ACP + CoA <=> acyl carrier protein + fa3coa,Iso-C15:0 CoA Isopentadecanoyl-CoA  (cytoplasm)
   Genes: HMPREF1393_RS09570 or WP_001199005.1

9. 12-methyl-tridecanoyl-ACP[acyl-carrier-protein] transferase (ITDCOATA), EC 2.3.1.180
   12-methyl-tridecanoyl-ACP + CoA <=> acyl carrier protein + fa1coa,Iso-C14:0 CoA Isotetradecanoyl-CoA  (cytoplasm)
   Genes: HMPREF1393_RS09570 or WP_001199005.1

10. 3-methylbutanoyl-CoA[acyl-carrier-protein] transferase (IVCOATA), EC 2.3.1.180
   acyl carrier protein + Isovaleryl-CoA <=> 3-methylbutanoyl-ACP,isovaleryl-ACP + CoA  (cytoplasm)
   Genes: WP_001199005.1 or HMPREF1393_RS09570

11. Malonyl CoAacyl carrier protein S malonyltransferase (MACPMT)
   acyl carrier protein + Malonyl-CoA => CoA + Malonyl-[acyl-carrier protein]  (cytoplasm)
   Genes: HMPREF1393_RS09570 or WP_001199005.1

12. hexadecanoyl-ACP[acyl-carrier-protein] transferase (PMTCOATA), EC 2.3.1.180
   CoA + Palmitoyl-ACP (n-C16:0ACP) <=> acyl carrier protein + Palmitoyl-CoA (n-C16:0CoA)  (cytoplasm)
   Genes: WP_001199005.1 or HMPREF1393_RS09570

13. stearyl-ACP[acyl-carrier-protein] transferase (STCOATA), EC 2.3.1.180
   CoA + Octadecanoyl-ACP (n-C18:0ACP) <=> acyl carrier protein + Stearoyl-CoA (n-C18:0CoA)  (cytoplasm)
   Genes: HMPREF1393_RS09570 or WP_001199005.1

14. tetradecanoyl-ACP[acyl-carrier-protein] transferase (TDCOATA), EC 2.3.1.180
   CoA + Myristoyl-ACP (n-C14:0ACP) <=> acyl carrier protein + Tetradecanoyl-CoA (n-C14:0CoA)  (cytoplasm)
   Genes: WP_001199005.1 or HMPREF1393_RS09570

15. myristoyl-1-acylglycerol-3-phosphate O-acyltransferase (ACOAAGPAT140), EC 2.3.1.51
   1-tetradecanoyl-sn-glycerol 3-phosphate + Tetradecanoyl-CoA (n-C14:0CoA) => CoA + 1,2-ditetradecanoyl-sn-glycerol 3-phosphate  (cytoplasm)
   Genes: HMPREF1393_RS08600

16. CDP-diacylglycerol synthetase (n-C14:0) (DASYN140), EC 2.7.7.41
   CTP + H+ + 1,2-ditetradecanoyl-sn-glycerol 3-phosphate => CDP-1,2-ditetradecanoylglycerol + Diphosphate  (cytoplasm)
   Genes: HMPREF1393_RS10195 or WP_000656951.1

17. CDP-Diacylglycerol pyrophostatase (n-C14:0) (CDAPPA140), EC 3.6.1.26
   CDP-1,2-ditetradecanoylglycerol + H2O => CMP + 2 H+ + 1,2-ditetradecanoyl-sn-glycerol 3-phosphate  (cytoplasm)
   Genes: HMPREF1393_RS06610

18. Phosphatidylglycerol synthase (n-C14:0) (PGSA140), EC 2.7.8.5
   CDP-1,2-ditetradecanoylglycerol + Glycerol 3-phosphate => CMP + H+ + Phosphatidylglycerophosphate (ditetradecanoyl, n-C14:0)  (cytoplasm)
   Genes: WP_000866199.1 or HMPREF1393_RS0101740

19. phosphatidylglycerol phosphate phosphatase (n-C14:0) (PGPP140), EC 3.1.3.27
   H2O + Phosphatidylglycerophosphate (ditetradecanoyl, n-C14:0) => Phosphatidylglycerol (ditetradecanoyl, n-C14:0) + phosphate  (cytoplasm)
   Genes: HMPREF1393_RS06255 or WP_002206820.1

20. myristoyl-cardiolipin synthase (CLPNS140), EC 2.7.8.-
   2 Phosphatidylglycerol (ditetradecanoyl, n-C14:0) <=> cardiolipin (tetratetradecanoyl, n-C14:0) + Glycerol  (cytoplasm)
   Genes: HMPREF1393_RS10065

21. palmitoyl-cardiolipin synthase (CLPNS160), EC 2.7.8.-
   2 Phosphatidylglycerol (dihexadecanoyl, n-C16:0) <=> cardiolipin (tetrahexadecanoyl, n-C16:0) + Glycerol  (cytoplasm)
   Genes: HMPREF1393_RS10065

22. stearoyl-cardiolipin synthase (CLPNS180), EC 2.7.8.-
   2 Phosphatidylglycerol (dioctadecanoyl, n-C18:0) <=> cardiolipin (tetraoctadecanoyl, n-C18:0) + Glycerol  (cytoplasm)
   Genes: HMPREF1393_RS10065

23. anteisopentadecanoyl-cardiolipin synthase (CLPNSAI15), EC 2.7.8.-
   2 Phosphatidylglycerol (12-methyl-tetradecanoyl, anteiso-C15) <=> cardiolipin (12-methyl-tetradecanoyl, anteiso-C15) + Glycerol  (cytoplasm)
   Genes: HMPREF1393_RS10065

24. anteisoheptadecanoyl-cardiolipin synthase (CLPNSAI17), EC 2.7.8.-
   2 Phosphatidylglycerol (14-methyl-hexadecanoyl, anteiso-C17) <=> cardiolipin (14-methyl-hexadecanoyl, anteiso-C17) + Glycerol  (cytoplasm)
   Genes: HMPREF1393_RS10065

25. isotetradecanoyl-cardiolipin synthase (CLPNSI14), EC 2.7.8.-
   2 Phosphatidylglycerol (12-methyltridecanoyl, iso-C14) <=> cardiolipin (12-methyl-tridecanoyl, iso-C14) + Glycerol  (cytoplasm)
   Genes: HMPREF1393_RS10065

26. isopentadecanoyl-cardiolipin synthase (CLPNSI15), EC 2.7.8.-
   2 Phosphatidylglycerol (13-methyltetradecanoyl, iso-C15) <=> cardiolipin (13-methyl-tetradecanoyl, iso-C15) + Glycerol  (cytoplasm)
   Genes: HMPREF1393_RS10065

27. isohexadecanoyl-cardiolipin synthase (CLPNSI16), EC 2.7.8.-
   2 Phosphatidylglycerol (14-methylpentadecanoyl, iso-C16) <=> cardiolipin (14-methyl-pentadecanoyl, iso-C16) + Glycerol  (cytoplasm)
   Genes: HMPREF1393_RS10065

28. isoheptadecanoyl-cardiolipin synthase (CLPNSI17), EC 2.7.8.-
   2 Phosphatidylglycerol (15-methyl-hexadecanoyl, iso-C17) <=> cardiolipin (15-methyl-hexadecanoyl, iso-C17) + Glycerol  (cytoplasm)
   Genes: HMPREF1393_RS10065

29. Phosphatidylserine syntase (n-C14:0) (PSSA140), EC 2.7.8.8
   CDP-1,2-ditetradecanoylglycerol + L-serine => CMP + H+ + phosphatidylserine (ditetradecanoyl, n-C14:0)  (cytoplasm)
   Genes: WP_001122223.1 or HMPREF1393_RS03020

30. Phosphatidylserine decarboxylase (n-C14:0) (PSD140), EC 4.1.1.65
   H+ + phosphatidylserine (ditetradecanoyl, n-C14:0) => CO2 + phosphatidylethanolamine (ditetradecanoyl, n-C14:0)  (cytoplasm)
   Genes: WP_001926674.1

31. stearoyl-1-acylglycerol-3-phosphate O-acyltransferase (ACOAAGPAT180), EC 2.3.1.51
   1-octadecanoyl-sn-glycerol 3-phosphate + Stearoyl-CoA (n-C18:0CoA) => CoA + 1,2-dioctadecanoyl-sn-glycerol 3-phosphate  (cytoplasm)
   Genes: HMPREF1393_RS08600

32. CDP-diacylglycerol synthetase (n-C18:0) (DASYN180), EC 2.7.7.41
   CTP + H+ + 1,2-dioctadecanoyl-sn-glycerol 3-phosphate => CDP-1,2-dioctadecanoylglycerol + Diphosphate  (cytoplasm)
   Genes: WP_000656951.1 or HMPREF1393_RS10195

33. CDP-Diacylglycerol pyrophostatase (n-C18:0) (CDAPPA180), EC 3.6.1.26
   CDP-1,2-dioctadecanoylglycerol + H2O => CMP + 2 H+ + 1,2-dioctadecanoyl-sn-glycerol 3-phosphate  (cytoplasm)
   Genes: HMPREF1393_RS06610

34. Phosphatidylglycerol synthase (n-C18:0) (PGSA180), EC 2.7.8.5
   CDP-1,2-dioctadecanoylglycerol + Glycerol 3-phosphate => CMP + H+ + Phosphatidylglycerophosphate (dioctadecanoyl, n-C18:0)  (cytoplasm)
   Genes: HMPREF1393_RS0101740 or WP_000866199.1

35. phosphatidylglycerol phosphate phosphatase (n-C18:0) (PGPP180), EC 3.1.3.27
   H2O + Phosphatidylglycerophosphate (dioctadecanoyl, n-C18:0) => Phosphatidylglycerol (dioctadecanoyl, n-C18:0) + phosphate  (cytoplasm)
   Genes: WP_002206820.1 or HMPREF1393_RS06255

36. Phosphatidylserine syntase (n-C18:0) (PSSA180), EC 2.7.8.8
   CDP-1,2-dioctadecanoylglycerol + L-serine => CMP + H+ + phosphatidylserine (dioctadecanoyl, n-C18:0)  (cytoplasm)
   Genes: HMPREF1393_RS03020 or WP_001122223.1

37. Phosphatidylserine decarboxylase (n-C18:0) (PSD180), EC 4.1.1.65
   H+ + phosphatidylserine (dioctadecanoyl, n-C18:0) => CO2 + phosphatidylethanolamine (dioctadecanoyl, n-C18:0)  (cytoplasm)
   Genes: WP_001926674.1

38. palmitoyl-1-acylglycerol-3-phosphate O-acyltransferase (ACOAAGPAT160), EC 2.3.1.51
   1-hexadecanoyl-sn-glycerol 3-phosphate + Palmitoyl-CoA (n-C16:0CoA) => CoA + 1,2-dihexadecanoyl-sn-glycerol 3-phosphate  (cytoplasm)
   Genes: HMPREF1393_RS08600

39. CDP-diacylglycerol synthetase (n-C16:0) (DASYN160), EC 2.7.7.41
   CTP + H+ + 1,2-dihexadecanoyl-sn-glycerol 3-phosphate => CDP-1,2-dihexadecanoylglycerol + Diphosphate  (cytoplasm)
   Genes: WP_000656951.1 or HMPREF1393_RS10195

40. CDP-Diacylglycerol pyrophostatase (n-C16:0) (CDAPPA160), EC 3.6.1.26
   CDP-1,2-dihexadecanoylglycerol + H2O => CMP + 2 H+ + 1,2-dihexadecanoyl-sn-glycerol 3-phosphate  (cytoplasm)
   Genes: HMPREF1393_RS06610

41. Phosphatidylglycerol synthase (n-C16:0) (PGSA160), EC 2.7.8.5
   CDP-1,2-dihexadecanoylglycerol + Glycerol 3-phosphate => CMP + H+ + Phosphatidylglycerophosphate (dihexadecanoyl, n-C16:0)  (cytoplasm)
   Genes: HMPREF1393_RS0101740 or WP_000866199.1

42. phosphatidylglycerol phosphate phosphatase (n-C16:0) (PGPP160), EC 3.1.3.27
   H2O + Phosphatidylglycerophosphate (dihexadecanoyl, n-C16:0) => Phosphatidylglycerol (dihexadecanoyl, n-C16:0) + phosphate  (cytoplasm)
   Genes: HMPREF1393_RS06255 or WP_002206820.1

43. Phosphatidylserine syntase (n-C16:0) (PSSA160), EC 2.7.8.8
   CDP-1,2-dihexadecanoylglycerol + L-serine => CMP + H+ + phosphatidylserine (dihexadecanoyl, n-C16:0)  (cytoplasm)
   Genes: HMPREF1393_RS03020 or WP_001122223.1

44. Phosphatidylserine decarboxylase (n-C16:0) (PSD160), EC 4.1.1.65
   H+ + phosphatidylserine (dihexadecanoyl, n-C16:0) => CO2 + phosphatidylethanolamine (dihexadecanoyl, n-C16:0)  (cytoplasm)
   Genes: WP_001926674.1

45. isotetradecanoyl-1-acylglycerol-3-phosphate O-acyltransferase (ACOAAGPATI14), EC 2.3.1.51
   1-isotetradecanoyl-sn-glycerol 3-phosphate (12-methyl-tridecanoyl, iso-C14) + fa1coa,Iso-C14:0 CoA Isotetradecanoyl-CoA => CoA + H+ + 1,2-diisotetradecanoyl-sn-glycerol 3-phosphate (12-methyl-tridecanoyl, iso-C14)  (cytoplasm)
   Genes: HMPREF1393_RS08600

46. isotetradecanoyl-phosphatidate cytidylyltransferase (DASYNI14), EC 2.7.7.41
   CTP + H+ + 1,2-diisotetradecanoyl-sn-glycerol 3-phosphate (12-methyl-tridecanoyl, iso-C14) => CDP-1,2-diisotetradecanoylglycerol (12-methyl-tridecanoyl, iso-C14) + Diphosphate  (cytoplasm)
   Genes: HMPREF1393_RS10195 or WP_000656951.1

47. isotetradecanoyl-CDPdiacylglycerolsn-glycerol-3-phosphate 3-phosphatidyltransferase (PGSAI14), EC 2.7.8.5
   CDP-1,2-diisotetradecanoylglycerol (12-methyl-tridecanoyl, iso-C14) + Glycerol 3-phosphate => CMP + H+ + Phosphatidylglycerophosphate (12-methyltridecanoyl, iso-C14)  (cytoplasm)
   Genes: WP_000866199.1 or HMPREF1393_RS0101740

48. isotetradecanoyl-Phosphatidylglycerophosphate phosphohydrolase (PGPPI14), EC 3.1.3.27
   H2O + Phosphatidylglycerophosphate (12-methyltridecanoyl, iso-C14) => Phosphatidylglycerol (12-methyltridecanoyl, iso-C14) + phosphate  (cytoplasm)
   Genes: WP_002206820.1 or HMPREF1393_RS06255

49. isotetradecanoyl-CDPdiacylglycerol-serine O-phosphatidyltransferase (PSSAI14), EC 2.7.8.8
   CDP-1,2-diisotetradecanoylglycerol (12-methyl-tridecanoyl, iso-C14) + L-serine => CMP + H+ + Phosphatidylserine (12-methyl-tridecanoyl, iso-C14)  (cytoplasm)
   Genes: WP_001122223.1 or HMPREF1393_RS03020

50. isotetradecanoyl-phosphatidylserine decarboxylase (PSDI14), EC 4.1.1.65
   H+ + Phosphatidylserine (12-methyl-tridecanoyl, iso-C14) => CO2 + Phosphatidylethanolamine (12-methyl-tridecanoyl, iso-C14)  (cytoplasm)
   Genes: WP_001926674.1

51. isotetradecanoyl-glycerol-3-phosphate O-acyltransferase (G3PATI14), EC 2.3.1.15
   Glycerol 3-phosphate + H+ + fa1coa,Iso-C14:0 CoA Isotetradecanoyl-CoA => 1-isotetradecanoyl-sn-glycerol 3-phosphate (12-methyl-tridecanoyl, iso-C14) + CoA  (cytoplasm)
   Genes: WP_025448286.1 or (HMPREF1393_RS10120 and HMPREF1393_RS04890)

52. isopentadecanoyl-1-acylglycerol-3-phosphate O-acyltransferase (ACOAAGPATI15), EC 2.3.1.51
   1-isopentadecanoyl-sn-glycerol 3-phosphate (13-methyl-tetradecanoyl, iso-C15) + fa3coa,Iso-C15:0 CoA Isopentadecanoyl-CoA => CoA + H+ + 1,2-diisopentadecanoyl-sn-glycerol 3-phosphate (13-methyl-tetradecanoyl, iso-C15)  (cytoplasm)
   Genes: HMPREF1393_RS08600

53. isopentadecanoyl-phosphatidate cytidylyltransferase (DASYNI15), EC 2.7.7.41
   CTP + H+ + 1,2-diisopentadecanoyl-sn-glycerol 3-phosphate (13-methyl-tetradecanoyl, iso-C15) => CDP-1,2-diisopentadecanoylglycerol (13-methyl-tetradecanoyl, iso-C15) + Diphosphate  (cytoplasm)
   Genes: WP_000656951.1 or HMPREF1393_RS10195

54. isopentadecanoyl-CDPdiacylglycerolsn-glycerol-3-phosphate 3-phosphatidyltransferase (PGSAI15), EC 2.7.8.5
   CDP-1,2-diisopentadecanoylglycerol (13-methyl-tetradecanoyl, iso-C15) + Glycerol 3-phosphate => CMP + H+ + Phosphatidylglycerophosphate (13-methyltetradecanoyl, iso-C15)  (cytoplasm)
   Genes: HMPREF1393_RS0101740 or WP_000866199.1

55. isopentadecanoyl-Phosphatidylglycerophosphate phosphohydrolase (PGPPI15), EC 3.1.3.27
   H2O + Phosphatidylglycerophosphate (13-methyltetradecanoyl, iso-C15) => Phosphatidylglycerol (13-methyltetradecanoyl, iso-C15) + phosphate  (cytoplasm)
   Genes: WP_002206820.1 or HMPREF1393_RS06255

56. isopentadecanoyl-CDPdiacylglycerol-serine O-phosphatidyltransferase (PSSAI15), EC 2.7.8.8
   CDP-1,2-diisopentadecanoylglycerol (13-methyl-tetradecanoyl, iso-C15) + L-serine => CMP + H+ + Phosphatidylserine (13-methyl-tetradecanoyl, iso-C15)  (cytoplasm)
   Genes: WP_001122223.1 or HMPREF1393_RS03020

57. isopentadecanoyl-phosphatidylserine decarboxylase (PSDI15), EC 4.1.1.65
   H+ + Phosphatidylserine (13-methyl-tetradecanoyl, iso-C15) => CO2 + Phosphatidylethanolamine (13-methyl-tetradecanoyl, iso-C15)  (cytoplasm)
   Genes: WP_001926674.1

58. isopentadecanoyl-glycerol-3-phosphate O-acyltransferase (G3PATI15), EC 2.3.1.15
   Glycerol 3-phosphate + H+ + fa3coa,Iso-C15:0 CoA Isopentadecanoyl-CoA => 1-isopentadecanoyl-sn-glycerol 3-phosphate (13-methyl-tetradecanoyl, iso-C15) + CoA  (cytoplasm)
   Genes: WP_025448286.1 or (HMPREF1393_RS10120 and HMPREF1393_RS04890)

59. isoheptadecanoyl-1-acylglycerol-3-phosphate O-acyltransferase (ACOAAGPATI17), EC 2.3.1.51
   1-isoheptadecanoyl-sn-glycerol 3-phosphate (15-methyl-hexadecanoyl, iso-C17) + fa11coa, Iso-C17:0 CoA Isoheptadecanoyl-CoA => CoA + 1,2-diisoheptadecanoyl-sn-glycerol 3-phosphate (15-methyl-hexadecanoyl, iso-C17)  (cytoplasm)
   Genes: HMPREF1393_RS08600

60. isoheptadecanoyl-phosphatidate cytidylyltransferase (DASYNI17), EC 2.7.7.41
   CTP + H+ + 1,2-diisoheptadecanoyl-sn-glycerol 3-phosphate (15-methyl-hexadecanoyl, iso-C17) => CDP-1,2-diisoheptadecanoylglycerol (15-methyl-hexadecanoyl, iso-C17) + Diphosphate  (cytoplasm)
   Genes: WP_000656951.1 or HMPREF1393_RS10195

61. isoheptadecanoyl-CDPdiacylglycerolsn-glycerol-3-phosphate 3-phosphatidyltransferase (PGSAI17), EC 2.7.8.5
   CDP-1,2-diisoheptadecanoylglycerol (15-methyl-hexadecanoyl, iso-C17) + Glycerol 3-phosphate => CMP + H+ + Phosphatidylglycerophosphate (15-methyl-hexadecanoyl, iso-C17)  (cytoplasm)
   Genes: WP_000866199.1 or HMPREF1393_RS0101740

62. isoheptadecanoyl-Phosphatidylglycerophosphate phosphohydrolase (PGPPI17), EC 3.1.3.27
   H2O + Phosphatidylglycerophosphate (15-methyl-hexadecanoyl, iso-C17) => Phosphatidylglycerol (15-methyl-hexadecanoyl, iso-C17) + phosphate  (cytoplasm)
   Genes: HMPREF1393_RS06255 or WP_002206820.1

63. isoheptadecanoyl-CDPdiacylglycerol-serine O-phosphatidyltransferase (PSSAI17), EC 2.7.8.8
   CDP-1,2-diisoheptadecanoylglycerol (15-methyl-hexadecanoyl, iso-C17) + L-serine => CMP + H+ + Phosphatidylserine (15-methyl-hexadecanoyl, iso-C17)  (cytoplasm)
   Genes: WP_001122223.1 or HMPREF1393_RS03020

64. isoheptadecanoyl-phosphatidylserine decarboxylase (PSDI17), EC 4.1.1.65
   H+ + Phosphatidylserine (15-methyl-hexadecanoyl, iso-C17) => CO2 + Phosphatidylethanolamine (15-methyl-hexadecanoyl, iso-C17)  (cytoplasm)
   Genes: WP_001926674.1

65. isoheptadecanoyl-glycerol-3-phosphate O-acyltransferase (G3PATI17), EC 2.3.1.15
   Glycerol 3-phosphate + fa11coa, Iso-C17:0 CoA Isoheptadecanoyl-CoA => 1-isoheptadecanoyl-sn-glycerol 3-phosphate (15-methyl-hexadecanoyl, iso-C17) + CoA  (cytoplasm)
   Genes: WP_025448286.1 or (HMPREF1393_RS04890 and HMPREF1393_RS10120)

66. isohexadecanoyl-1-acylglycerol-3-phosphate O-acyltransferase (ACOAAGPATI16), EC 2.3.1.51
   1-isohexadecanoyl-sn-glycerol 3-phosphate (14-methyl-pentadecanoyl, iso-C16) + fa6coa,Iso-C16:0 CoA Isohexadecanoyl-CoA => CoA + H+ + 1,2-diisohexadecanoyl-sn-glycerol 3-phosphate (14-methyl-pentadecanoyl, iso-C16)  (cytoplasm)
   Genes: HMPREF1393_RS08600

67. isohexadecanoyl-phosphatidate cytidylyltransferase (DASYNI16), EC 2.7.7.41
   CTP + H+ + 1,2-diisohexadecanoyl-sn-glycerol 3-phosphate (14-methyl-pentadecanoyl, iso-C16) => CDP-1,2-diisohexadecanoylglycerol (14-methyl-pentadecanoyl, iso-C16) + Diphosphate  (cytoplasm)
   Genes: HMPREF1393_RS10195 or WP_000656951.1

68. isohexadecanoyl-CDPdiacylglycerolsn-glycerol-3-phosphate 3-phosphatidyltransferase (PGSAI16), EC 2.7.8.5
   CDP-1,2-diisohexadecanoylglycerol (14-methyl-pentadecanoyl, iso-C16) + Glycerol 3-phosphate => CMP + H+ + Phosphatidylglycerophosphate (14-methylpentadecanoyl, iso-C16)  (cytoplasm)
   Genes: HMPREF1393_RS0101740 or WP_000866199.1

69. isohexadecanoyl-Phosphatidylglycerophosphate phosphohydrolase (PGPPI16), EC 3.1.3.27
   H2O + Phosphatidylglycerophosphate (14-methylpentadecanoyl, iso-C16) => Phosphatidylglycerol (14-methylpentadecanoyl, iso-C16) + phosphate  (cytoplasm)
   Genes: WP_002206820.1 or HMPREF1393_RS06255

70. isohexadecanoyl-CDPdiacylglycerol-serine O-phosphatidyltransferase (PSSAI16), EC 2.7.8.8
   CDP-1,2-diisohexadecanoylglycerol (14-methyl-pentadecanoyl, iso-C16) + L-serine => CMP + H+ + Phosphatidylserine (14-methyl-pentadecanoyl, iso-C16)  (cytoplasm)
   Genes: WP_001122223.1 or HMPREF1393_RS03020

71. isohexadecanoyl-phosphatidylserine decarboxylase (PSDI16), EC 4.1.1.65
   H+ + Phosphatidylserine (14-methyl-pentadecanoyl, iso-C16) => CO2 + Phosphatidylethanolamine (14-methyl-pentadecanoyl, iso-C16)  (cytoplasm)
   Genes: WP_001926674.1

72. isohexadecanoyl-glycerol-3-phosphate O-acyltransferase (G3PATI16), EC 2.3.1.15
   Glycerol 3-phosphate + H+ + fa6coa,Iso-C16:0 CoA Isohexadecanoyl-CoA => 1-isohexadecanoyl-sn-glycerol 3-phosphate (14-methyl-pentadecanoyl, iso-C16) + CoA  (cytoplasm)
   Genes: WP_025448286.1 or (HMPREF1393_RS10120 and HMPREF1393_RS04890)

73. anteisopentadecanoyl-1-acylglycerol-3-phosphate O-acyltransferase (ACOAAGPATAI15), EC 2.3.1.51
   1-anteisopentadecanoyl-sn-glycerol 3-phosphate (12-methyl-tetradecanoyl, anteiso-C15) + fa4coa,Anteiso-C15:0 CoA Anteisopentadecanoyl-CoA => CoA + H+ + 1,2-dianteisopentadecanoyl-sn-glycerol 3-phosphate (12-methyl-tetradecanoyl, anteiso-C15)  (cytoplasm)
   Genes: HMPREF1393_RS08600

74. anteisopentadecanoyl-phosphatidate cytidylyltransferase (DASYNAI15), EC 2.7.7.41
   CTP + H+ + 1,2-dianteisopentadecanoyl-sn-glycerol 3-phosphate (12-methyl-tetradecanoyl, anteiso-C15) => CDP-1,2-dianteisopentadecanoylglycerol (12-methyl-tetradecanoyl, anteiso-C15) + Diphosphate  (cytoplasm)
   Genes: HMPREF1393_RS10195 or WP_000656951.1